Metabolic pathways - Lysinibacter sp. HNR (part 1 of 6)
KEGG pathway lyh01100
Organism: Lysinibacter sp. HNR (Prokaryotes > Bacteria > Actinomycetota > Lysinibacter)
Projected from a reference pathway through KEGG orthologs, so not all of it need apply to this organism.
Only part of this genome's gene assignments is listed here.
Class: Pathway map

## beta-Oxidation (module M00087, complete in this genome)
1. Palmitoyl-CoA <=> trans-Hexadec-2-enoyl-CoA. Palmitoyl-CoA + FAD <=> trans-Hexadec-2-enoyl-CoA + FADH2 (R01279, EC 1.3.3.6). Catalysed by acyl-CoA oxidase: FrondiHNR_02675.
2. trans-Hexadec-2-enoyl-CoA <=> (S)-3-Hydroxyhexadecanoyl-CoA. (S)-3-Hydroxyhexadecanoyl-CoA <=> trans-Hexadec-2-enoyl-CoA + H2O (R04738, EC 4.2.1.17). Catalysed by 3-hydroxyacyl-CoA dehydrogenase / enoyl-CoA hydratase / 3-hydroxybutyryl-CoA epimerase: FrondiHNR_02950.
3. (S)-3-Hydroxyhexadecanoyl-CoA <=> 3-Oxopalmitoyl-CoA. (S)-3-Hydroxyhexadecanoyl-CoA + NAD+ <=> 3-Oxopalmitoyl-CoA + NADH + H+ (R04737, EC 1.1.1.35). Catalysed by 3-hydroxyacyl-CoA dehydrogenase / enoyl-CoA hydratase / 3-hydroxybutyryl-CoA epimerase: FrondiHNR_02950.
4. 3-Oxopalmitoyl-CoA <=> Tetradecanoyl-CoA + Acetyl-CoA. Tetradecanoyl-CoA + Acetyl-CoA <=> CoA + 3-Oxopalmitoyl-CoA (R03991, EC 2.3.1.16). Catalysed by acetyl-CoA acyltransferase: FrondiHNR_07450.
5. Tetradecanoyl-CoA <=> trans-Tetradec-2-enoyl-CoA. Tetradecanoyl-CoA + FAD <=> trans-Tetradec-2-enoyl-CoA + FADH2 (R03990, EC 1.3.3.6). Catalysed by acyl-CoA oxidase: FrondiHNR_02675.
6. trans-Tetradec-2-enoyl-CoA <=> (S)-3-Hydroxytetradecanoyl-CoA. (S)-3-Hydroxytetradecanoyl-CoA <=> trans-Tetradec-2-enoyl-CoA + H2O (R04740, EC 4.2.1.17). Catalysed by 3-hydroxyacyl-CoA dehydrogenase / enoyl-CoA hydratase / 3-hydroxybutyryl-CoA epimerase: FrondiHNR_02950.
7. (S)-3-Hydroxytetradecanoyl-CoA <=> 3-Oxotetradecanoyl-CoA. (S)-3-Hydroxytetradecanoyl-CoA + NAD+ <=> 3-Oxotetradecanoyl-CoA + NADH (R04739, EC 1.1.1.35). Catalysed by 3-hydroxyacyl-CoA dehydrogenase / enoyl-CoA hydratase / 3-hydroxybutyryl-CoA epimerase: FrondiHNR_02950.
8. 3-Oxotetradecanoyl-CoA <=> Lauroyl-CoA + Acetyl-CoA. Lauroyl-CoA + Acetyl-CoA <=> CoA + 3-Oxotetradecanoyl-CoA (R03858, EC 2.3.1.16). Catalysed by acetyl-CoA acyltransferase: FrondiHNR_07450.
9. Lauroyl-CoA <=> 2-trans-Dodecenoyl-CoA. Lauroyl-CoA + FAD <=> 2-trans-Dodecenoyl-CoA + FADH2 (R03857, EC 1.3.3.6). Catalysed by acyl-CoA oxidase: FrondiHNR_02675.
10. 2-trans-Dodecenoyl-CoA <=> (S)-3-Hydroxydodecanoyl-CoA. (S)-3-Hydroxydodecanoyl-CoA <=> 2-trans-Dodecenoyl-CoA + H2O (R04170, EC 4.2.1.17). Catalysed by 3-hydroxyacyl-CoA dehydrogenase / enoyl-CoA hydratase / 3-hydroxybutyryl-CoA epimerase: FrondiHNR_02950.
11. (S)-3-Hydroxydodecanoyl-CoA <=> 3-Oxododecanoyl-CoA. (S)-3-Hydroxydodecanoyl-CoA + NAD+ <=> 3-Oxododecanoyl-CoA + NADH + H+ (R04741, EC 1.1.1.35). Catalysed by 3-hydroxyacyl-CoA dehydrogenase / enoyl-CoA hydratase / 3-hydroxybutyryl-CoA epimerase: FrondiHNR_02950.
12. 3-Oxododecanoyl-CoA <=> Decanoyl-CoA + Acetyl-CoA. Decanoyl-CoA + Acetyl-CoA <=> CoA + 3-Oxododecanoyl-CoA (R04742, EC 2.3.1.16). Catalysed by acetyl-CoA acyltransferase: FrondiHNR_07450.
13. Decanoyl-CoA <=> trans-Dec-2-enoyl-CoA. Decanoyl-CoA + FAD <=> trans-Dec-2-enoyl-CoA + FADH2 (R04754, EC 1.3.3.6). Catalysed by acyl-CoA oxidase: FrondiHNR_02675.
14. trans-Dec-2-enoyl-CoA <=> (S)-Hydroxydecanoyl-CoA. (S)-Hydroxydecanoyl-CoA <=> trans-Dec-2-enoyl-CoA + H2O (R04744, EC 4.2.1.17). Catalysed by 3-hydroxyacyl-CoA dehydrogenase / enoyl-CoA hydratase / 3-hydroxybutyryl-CoA epimerase: FrondiHNR_02950.
15. (S)-Hydroxydecanoyl-CoA <=> 3-Oxodecanoyl-CoA. Reaction R04743.
16. 3-Oxodecanoyl-CoA <=> Octanoyl-CoA + Acetyl-CoA. Octanoyl-CoA + Acetyl-CoA <=> CoA + 3-Oxodecanoyl-CoA (R03778, EC 2.3.1.16). Catalysed by acetyl-CoA acyltransferase: FrondiHNR_07450.
17. Octanoyl-CoA <=> trans-Oct-2-enoyl-CoA. Octanoyl-CoA + FAD <=> trans-Oct-2-enoyl-CoA + FADH2 (R03777, EC 1.3.3.6). Catalysed by acyl-CoA oxidase: FrondiHNR_02675.
18. trans-Oct-2-enoyl-CoA <=> (S)-3-Hydroxyoctanoyl-CoA. (S)-3-Hydroxyoctanoyl-CoA <=> trans-Oct-2-enoyl-CoA + H2O (R04746, EC 4.2.1.17). Catalysed by 3-hydroxyacyl-CoA dehydrogenase / enoyl-CoA hydratase / 3-hydroxybutyryl-CoA epimerase: FrondiHNR_02950.
19. (S)-3-Hydroxyoctanoyl-CoA <=> 3-Oxooctanoyl-CoA. (S)-3-Hydroxyoctanoyl-CoA + NAD+ <=> 3-Oxooctanoyl-CoA + NADH + H+ (R04745, EC 1.1.1.35). Catalysed by 3-hydroxyacyl-CoA dehydrogenase / enoyl-CoA hydratase / 3-hydroxybutyryl-CoA epimerase: FrondiHNR_02950.
20. 3-Oxooctanoyl-CoA <=> Hexanoyl-CoA + Acetyl-CoA. Hexanoyl-CoA + Acetyl-CoA <=> CoA + 3-Oxooctanoyl-CoA (R04747, EC 2.3.1.16). Catalysed by acetyl-CoA acyltransferase: FrondiHNR_07450.
21. Hexanoyl-CoA <=> trans-Hex-2-enoyl-CoA. Hexanoyl-CoA + FAD <=> trans-Hex-2-enoyl-CoA + FADH2 (R04751, EC 1.3.3.6). Catalysed by acyl-CoA oxidase: FrondiHNR_02675.
22. trans-Hex-2-enoyl-CoA <=> (S)-Hydroxyhexanoyl-CoA. (S)-Hydroxyhexanoyl-CoA <=> trans-Hex-2-enoyl-CoA + H2O (R04749, EC 4.2.1.17). Catalysed by 3-hydroxyacyl-CoA dehydrogenase / enoyl-CoA hydratase / 3-hydroxybutyryl-CoA epimerase: FrondiHNR_02950.
23. (S)-Hydroxyhexanoyl-CoA <=> 3-Oxohexanoyl-CoA. (S)-Hydroxyhexanoyl-CoA + NAD+ <=> 3-Oxohexanoyl-CoA + NADH + H+ (R04748, EC 1.1.1.35). Catalysed by 3-hydroxyacyl-CoA dehydrogenase / enoyl-CoA hydratase / 3-hydroxybutyryl-CoA epimerase: FrondiHNR_02950.
24. 3-Oxohexanoyl-CoA <=> Butanoyl-CoA + Acetyl-CoA. Acetyl-CoA + Butanoyl-CoA <=> CoA + 3-Oxohexanoyl-CoA (R01177, EC 2.3.1.16, 2.3.1.9). Catalysed by acetyl-CoA C-acetyltransferase: FrondiHNR_02945, FrondiHNR_10555; acetyl-CoA acyltransferase: FrondiHNR_07450.
25. Butanoyl-CoA <=> Crotonoyl-CoA. Butanoyl-CoA + FAD <=> FADH2 + Crotonoyl-CoA (R01175, EC 1.3.3.6). Catalysed by acyl-CoA oxidase: FrondiHNR_02675.
26. Crotonoyl-CoA <=> (S)-3-Hydroxybutanoyl-CoA. (S)-3-Hydroxybutanoyl-CoA <=> Crotonoyl-CoA + H2O (R03026, EC 4.2.1.17). Catalysed by 3-hydroxyacyl-CoA dehydrogenase / enoyl-CoA hydratase / 3-hydroxybutyryl-CoA epimerase: FrondiHNR_02950.
27. (S)-3-Hydroxybutanoyl-CoA <=> Acetoacetyl-CoA. (S)-3-Hydroxybutanoyl-CoA + NAD+ <=> Acetoacetyl-CoA + NADH + H+ (R01975, EC 1.1.1.35). Catalysed by 3-hydroxyacyl-CoA dehydrogenase / enoyl-CoA hydratase / 3-hydroxybutyryl-CoA epimerase: FrondiHNR_02950.
28. Acetoacetyl-CoA <=> Acetyl-CoA. 2 Acetyl-CoA <=> CoA + Acetoacetyl-CoA (R00238, EC 2.3.1.16, 2.3.1.9). Catalysed by acetyl-CoA C-acetyltransferase: FrondiHNR_02945, FrondiHNR_10555; acetyl-CoA acyltransferase: FrondiHNR_07450.

## Citrate cycle (TCA cycle, Krebs cycle) (module M00009, complete in this genome)
1. Acetyl-CoA + Oxaloacetate <=> Citrate. Citrate + CoA <=> Acetyl-CoA + H2O + Oxaloacetate (R00351, EC 2.3.3.1). Catalysed by citrate synthase: FrondiHNR_05495, FrondiHNR_10740.
2. Citrate <=> Isocitrate. Citrate <=> cis-Aconitate + H2O (R01325, EC 4.2.1.3). Catalysed by aconitate hydratase: FrondiHNR_07510. Then: Isocitrate <=> cis-Aconitate + H2O (R01900, EC 4.2.1.3). Catalysed by aconitate hydratase: FrondiHNR_07510. Alternatively: Citrate <=> Isocitrate (R01324, EC 4.2.1.3). Catalysed by aconitate hydratase: FrondiHNR_07510.
3. Isocitrate <=> 2-Oxoglutarate. Isocitrate + NADP+ <=> Oxalosuccinate + NADPH + H+ (R01899, EC 1.1.1.42). Catalysed by isocitrate dehydrogenase: FrondiHNR_03595. Then: Oxalosuccinate <=> 2-Oxoglutarate + CO2 (R00268, EC 1.1.1.42). Catalysed by isocitrate dehydrogenase: FrondiHNR_03595. Alternatively: Isocitrate + NADP+ <=> 2-Oxoglutarate + CO2 + NADPH + H+ (R00267, EC 1.1.1.42). Catalysed by isocitrate dehydrogenase: FrondiHNR_03595.
4. 2-Oxoglutarate + Enzyme N6-(lipoyl)lysine => [Dihydrolipoyllysine-residue succinyltransferase] S-succinyldihydrolipoyllysine. 2-Oxoglutarate + Thiamin diphosphate <=> 3-Carboxy-1-hydroxypropyl-ThPP + CO2 (R00621, EC 1.2.4.2). Catalysed by multifunctional 2-oxoglutarate metabolism enzyme: FrondiHNR_10845. Then: 3-Carboxy-1-hydroxypropyl-ThPP + Enzyme N6-(lipoyl)lysine <=> [Dihydrolipoyllysine-residue succinyltransferase] S-succinyldihydrolipoyllysine + Thiamin diphosphate (R03316, EC 1.2.4.2). Catalysed by multifunctional 2-oxoglutarate metabolism enzyme: FrondiHNR_10845. Alternatively: 2-Oxoglutarate + Enzyme N6-(lipoyl)lysine <=> [Dihydrolipoyllysine-residue succinyltransferase] S-succinyldihydrolipoyllysine + CO2 (R01700, EC 1.2.4.2). Catalysed by multifunctional 2-oxoglutarate metabolism enzyme: FrondiHNR_10845.
5. [Dihydrolipoyllysine-residue succinyltransferase] S-succinyldihydrolipoyllysine => Succinyl-CoA + Enzyme N6-(dihydrolipoyl)lysine. Succinyl-CoA + Enzyme N6-(dihydrolipoyl)lysine <=> CoA + [Dihydrolipoyllysine-residue succinyltransferase] S-succinyldihydrolipoyllysine (R02570, EC 2.3.1.61). Catalysed by multifunctional 2-oxoglutarate metabolism enzyme: FrondiHNR_10845.
6. Enzyme N6-(dihydrolipoyl)lysine <=> Enzyme N6-(lipoyl)lysine. Enzyme N6-(dihydrolipoyl)lysine + NAD+ <=> Enzyme N6-(lipoyl)lysine + NADH + H+ (R07618, EC 1.8.1.4). Catalysed by dihydrolipoyl dehydrogenase: lpdA (FrondiHNR_06635).
7. Succinyl-CoA <=> Succinate. ATP + Succinate + CoA <=> ADP + Orthophosphate + Succinyl-CoA (R00405, EC 6.2.1.5). Catalysed by succinyl-CoA synthetase alpha subunit: sucD (FrondiHNR_03565); succinyl-CoA synthetase beta subunit: sucC (FrondiHNR_03560).
8. Succinate <=> Fumarate. Quinone + Succinate <=> Hydroquinone + Fumarate (R02164, EC 1.3.5.1). Catalysed by succinate dehydrogenase flavoprotein subunit: sdhA (FrondiHNR_11435); succinate dehydrogenase iron-sulfur subunit: FrondiHNR_11440; succinate dehydrogenase cytochrome b subunit: sdhC (FrondiHNR_11425); succinate dehydrogenase membrane anchor subunit: FrondiHNR_11430.
9. Fumarate <=> (S)-Malate. (S)-Malate <=> Fumarate + H2O (R01082, EC 4.2.1.2). Catalysed by fumarate hydratase, class II: FrondiHNR_05235.
10. (S)-Malate <=> Oxaloacetate. (S)-Malate + NAD+ <=> Oxaloacetate + NADH + H+ (R00342, EC 1.1.1.37). Catalysed by malate dehydrogenase: FrondiHNR_01445. Alternatively: (S)-Malate + Quinone <=> Oxaloacetate + Hydroquinone (R00361, EC 1.1.5.4). Catalysed by malate dehydrogenase (quinone): FrondiHNR_10035.

## Tetrahydrofolate biosynthesis, GTP => THF (module M00126, complete in this genome)
1. GTP <=> Formamidopyrimidine nucleoside triphosphate. GTP + H2O <=> Formamidopyrimidine nucleoside triphosphate (R00428, EC 3.5.4.16). Catalysed by GTP cyclohydrolase IA: folE (FrondiHNR_10165).
2. Formamidopyrimidine nucleoside triphosphate <=> 2,5-Diaminopyrimidine nucleoside triphosphate. Formamidopyrimidine nucleoside triphosphate + H2O <=> 2,5-Diaminopyrimidine nucleoside triphosphate + Formate (R05046, EC 3.5.4.16). Catalysed by GTP cyclohydrolase IA: folE.
3. 2,5-Diaminopyrimidine nucleoside triphosphate <=> 2,5-Diamino-6-(5'-triphosphoryl-3',4'-trihydroxy-2'-oxopentyl)-amino-4-oxopyrimidine (R05048, EC 3.5.4.16). Catalysed by GTP cyclohydrolase IA: folE.
4. 2,5-Diamino-6-(5'-triphosphoryl-3',4'-trihydroxy-2'-oxopentyl)-amino-4-oxopyrimidine <=> 7,8-Dihydroneopterin 3'-triphosphate. 7,8-Dihydroneopterin 3'-triphosphate + H2O <=> 2,5-Diamino-6-(5'-triphosphoryl-3',4'-trihydroxy-2'-oxopentyl)-amino-4-oxopyrimidine (R04639, EC 3.5.4.16). Catalysed by GTP cyclohydrolase IA: folE.
5. 7,8-Dihydroneopterin 3'-triphosphate <=> Dihydroneopterin phosphate. Reaction R04638.
6. Dihydroneopterin phosphate <=> 7,8-Dihydroneopterin. Reaction R04621.
  Alternative to steps 5-6: 7,8-Dihydroneopterin 3'-triphosphate <=> 7,8-Dihydroneopterin. 7,8-Dihydroneopterin 3'-triphosphate + 3 H2O <=> 7,8-Dihydroneopterin + 3 Orthophosphate (R04620, EC 3.1.3.1). Catalysed by alkaline phosphatase: phoA (FrondiHNR_04930).
7. 7,8-Dihydroneopterin <=> 6-(Hydroxymethyl)-7,8-dihydropterin. 7,8-Dihydroneopterin <=> Glycolaldehyde + 6-(Hydroxymethyl)-7,8-dihydropterin (R03504, EC 4.1.2.25). Catalysed by 7,8-dihydroneopterin aldolase/epimerase/oxygenase: folB (FrondiHNR_10155).
8. 6-(Hydroxymethyl)-7,8-dihydropterin <=> 6-Hydroxymethyl-7,8-dihydropterin diphosphate. ATP + 6-(Hydroxymethyl)-7,8-dihydropterin <=> AMP + 6-Hydroxymethyl-7,8-dihydropterin diphosphate (R03503, EC 2.7.6.3). Catalysed by 2-amino-4-hydroxy-6-hydroxymethyldihydropteridine diphosphokinase: folK (FrondiHNR_10150).
9. From the product of step 7: 6-(Hydroxymethyl)-7,8-dihydropterin <=> Dihydropteroate. 6-(Hydroxymethyl)-7,8-dihydropterin + 4-Aminobenzoate <=> Dihydropteroate + H2O (R03066, EC 2.5.1.15). Catalysed by dihydropteroate synthase: folP (FrondiHNR_10160).
10. From the product of step 8: 6-Hydroxymethyl-7,8-dihydropterin diphosphate <=> Dihydropteroate. 6-Hydroxymethyl-7,8-dihydropterin diphosphate + 4-Aminobenzoate <=> Diphosphate + Dihydropteroate (R03067, EC 2.5.1.15). Catalysed by dihydropteroate synthase: folP.
11. Dihydropteroate <=> Dihydrofolate. ATP + Dihydropteroate + L-Glutamate <=> ADP + Orthophosphate + Dihydrofolate (R02237, EC 6.3.2.12, 6.3.2.17). Catalysed by dihydrofolate synthase / folylpolyglutamate synthase: FrondiHNR_07215.
12. Dihydrofolate <=> Tetrahydrofolate. Tetrahydrofolate + NAD+ <=> Dihydrofolate + NADH + H+ (R00936, EC 1.5.1.3). Catalysed by dihydrofolate reductase: FrondiHNR_01940. Alternatively: Tetrahydrofolate + NADP+ <=> Dihydrofolate + NADPH + H+ (R00939, EC 1.5.1.3). Catalysed by dihydrofolate reductase: FrondiHNR_01940.

## Pentose phosphate pathway (Pentose phosphate cycle) (module M00004, complete in this genome)
1. beta-D-Glucose 6-phosphate <=> D-Glucono-1,5-lactone 6-phosphate. beta-D-Glucose 6-phosphate + NADP+ <=> D-Glucono-1,5-lactone 6-phosphate + NADPH + H+ (R02736, EC 1.1.1.363, 1.1.1.49). Catalysed by glucose-6-phosphate 1-dehydrogenase: zwf (FrondiHNR_06735). Alternatively: beta-D-Glucose 6-phosphate + NAD+ <=> D-Glucono-1,5-lactone 6-phosphate + NADH + H+ (R10907, EC 1.1.1.363). Catalysed by glucose-6-phosphate 1-dehydrogenase: zwf.
2. D-Glucono-1,5-lactone 6-phosphate <=> 6-Phospho-D-gluconate. D-Glucono-1,5-lactone 6-phosphate + H2O <=> 6-Phospho-D-gluconate (R02035, EC 3.1.1.31). Catalysed by 6-phosphogluconolactonase: pgl (FrondiHNR_06725).
3. 6-Phospho-D-gluconate <=> D-Ribulose 5-phosphate. 6-Phospho-D-gluconate + NADP+ <=> D-Ribulose 5-phosphate + CO2 + NADPH + H+ (R01528, EC 1.1.1.44). Catalysed by 6-phosphogluconate dehydrogenase: gndA (FrondiHNR_04475). Alternatively: 6-Phospho-D-gluconate + NAD+ <=> D-Ribulose 5-phosphate + CO2 + NADH + H+ (R10221, EC 1.1.1.343). Catalysed by 6-phosphogluconate dehydrogenase: gndA.
4. D-Ribulose 5-phosphate <=> D-Xylulose 5-phosphate (R01529, EC 5.1.3.1). Catalysed by ribulose-phosphate 3-epimerase: rpe (FrondiHNR_07675).
5. From the product of step 3: D-Ribulose 5-phosphate <=> D-Ribose 5-phosphate. D-Ribose 5-phosphate <=> D-Ribulose 5-phosphate (R01056, EC 5.3.1.6). Catalysed by ribose 5-phosphate isomerase B: FrondiHNR_08020.
6. D-Ribose 5-phosphate + D-Xylulose 5-phosphate <=> Sedoheptulose 7-phosphate + D-Glyceraldehyde 3-phosphate. Sedoheptulose 7-phosphate + D-Glyceraldehyde 3-phosphate <=> D-Ribose 5-phosphate + D-Xylulose 5-phosphate (R01641, EC 2.2.1.1). Catalysed by transketolase: tkt (FrondiHNR_06750), tkt (FrondiHNR_08420).
7. Sedoheptulose 7-phosphate + D-Glyceraldehyde 3-phosphate <=> D-Erythrose 4-phosphate + D-Fructose 6-phosphate (R08575, EC 2.2.1.2). Catalysed by transaldolase: tal (FrondiHNR_06745).
8. D-Erythrose 4-phosphate + D-Xylulose 5-phosphate <=> D-Fructose 6-phosphate + D-Glyceraldehyde 3-phosphate. D-Fructose 6-phosphate + D-Glyceraldehyde 3-phosphate <=> D-Erythrose 4-phosphate + D-Xylulose 5-phosphate (R01067, EC 2.2.1.1). Catalysed by transketolase: tkt.
9. D-Fructose 6-phosphate <=> alpha-D-Glucose 6-phosphate. alpha-D-Glucose 6-phosphate <=> D-Fructose 6-phosphate (R13199, EC 5.3.1.9). Catalysed by glucose-6-phosphate isomerase: FrondiHNR_06740.
10. alpha-D-Glucose 6-phosphate <=> beta-D-Glucose 6-phosphate (R02739, EC 5.3.1.9). Catalysed by glucose-6-phosphate isomerase: FrondiHNR_06740.

## Valine/isoleucine biosynthesis, pyruvate => valine / 2-oxobutanoate => isoleucine (module M00019, complete in this genome)
1. Pyruvate <=> (S)-2-Acetolactate. (S)-2-Acetolactate + CO2 <=> 2 Pyruvate (R00226, EC 2.2.1.6). Catalysed by acetolactate synthase I/II/III large subunit: FrondiHNR_01755, FrondiHNR_04375; acetolactate synthase I/III small subunit: ilvN (FrondiHNR_04380).
2. (S)-2-Acetolactate <=> 3-Hydroxy-3-methyl-2-oxobutanoic acid (R05071, EC 1.1.1.86). Catalysed by ketol-acid reductoisomerase: ilvC (FrondiHNR_04385).
3. 3-Hydroxy-3-methyl-2-oxobutanoic acid => (R)-2,3-Dihydroxy-3-methylbutanoate. (R)-2,3-Dihydroxy-3-methylbutanoate + NADP+ <=> 3-Hydroxy-3-methyl-2-oxobutanoic acid + NADPH + H+ (R04440, EC 1.1.1.86). Catalysed by ketol-acid reductoisomerase: ilvC.
  Alternative to steps 2-3: (S)-2-Acetolactate => (R)-2,3-Dihydroxy-3-methylbutanoate. (R)-2,3-Dihydroxy-3-methylbutanoate + NADP+ <=> (S)-2-Acetolactate + NADPH + H+ (R04439, EC 1.1.1.86). Catalysed by ketol-acid reductoisomerase: ilvC.
4. (R)-2,3-Dihydroxy-3-methylbutanoate <=> 3-Methyl-2-oxobutanoic acid. (R)-2,3-Dihydroxy-3-methylbutanoate <=> 3-Methyl-2-oxobutanoic acid + H2O (R04441, EC 4.2.1.9). Catalysed by dihydroxy-acid dehydratase: ilvD (FrondiHNR_04370).
5. 3-Methyl-2-oxobutanoic acid <=> L-Valine. L-Valine + 2-Oxoglutarate <=> 3-Methyl-2-oxobutanoic acid + L-Glutamate (R01214, EC 2.6.1.42). Catalysed by branched-chain amino acid aminotransferase: FrondiHNR_02775.
6. New starting compound: 2-Oxobutanoate <=> (S)-2-Aceto-2-hydroxybutanoate. Pyruvate + 2-Oxobutanoate <=> (S)-2-Aceto-2-hydroxybutanoate + CO2 (R08648, EC 2.2.1.6). Catalysed by acetolactate synthase I/II/III large subunit: FrondiHNR_01755, FrondiHNR_04375; acetolactate synthase I/III small subunit: ilvN.
7. (S)-2-Aceto-2-hydroxybutanoate <=> (R)-3-Hydroxy-3-methyl-2-oxopentanoate (R05069, EC 1.1.1.86). Catalysed by ketol-acid reductoisomerase: ilvC.
8. (R)-3-Hydroxy-3-methyl-2-oxopentanoate => (R)-2,3-Dihydroxy-3-methylpentanoate. (R)-2,3-Dihydroxy-3-methylpentanoate + NADP+ <=> (R)-3-Hydroxy-3-methyl-2-oxopentanoate + NADPH + H+ (R05068, EC 1.1.1.86). Catalysed by ketol-acid reductoisomerase: ilvC.
9. (R)-2,3-Dihydroxy-3-methylpentanoate <=> (S)-3-Methyl-2-oxopentanoic acid. (R)-2,3-Dihydroxy-3-methylpentanoate <=> (S)-3-Methyl-2-oxopentanoic acid + H2O (R05070, EC 4.2.1.9). Catalysed by dihydroxy-acid dehydratase: ilvD.
10. (S)-3-Methyl-2-oxopentanoic acid <=> L-Isoleucine. L-Isoleucine + 2-Oxoglutarate <=> (S)-3-Methyl-2-oxopentanoic acid + L-Glutamate (R02199, EC 2.6.1.42). Catalysed by branched-chain amino acid aminotransferase: FrondiHNR_02775.

## Glycolysis (Embden-Meyerhof pathway), glucose => pyruvate (module M00001, complete in this genome)
1. alpha-D-Glucose <=> alpha-D-Glucose 6-phosphate. ATP + alpha-D-Glucose <=> ADP + alpha-D-Glucose 6-phosphate (R01786, EC 2.7.1.2). Catalysed by glucokinase: FrondiHNR_00935, FrondiHNR_03625, FrondiHNR_03695, FrondiHNR_09485. Alternatively: Polyphosphate + alpha-D-Glucose <=> Polyphosphate + alpha-D-Glucose 6-phosphate (R02189, EC 2.7.1.63). Catalysed by polyphosphate glucokinase: FrondiHNR_06585.
2. alpha-D-Glucose 6-phosphate <=> D-Fructose 6-phosphate. Reaction R13199 (FrondiHNR_06740), as in step 9 of module M00004.
3. D-Fructose 6-phosphate <=> D-Fructose 1,6-bisphosphate. ATP + D-Fructose 6-phosphate <=> ADP + D-Fructose 1,6-bisphosphate (R00756, EC 2.7.1.11). Catalysed by ATP-dependent phosphofructokinase / diphosphate-dependent phosphofructokinase: FrondiHNR_09195.
4. D-Fructose 1,6-bisphosphate <=> Glycerone phosphate + D-Glyceraldehyde 3-phosphate (R01068, EC 4.1.2.13). Catalysed by fructose-bisphosphate aldolase, class II: FrondiHNR_03685, fbaA (FrondiHNR_05275).
5. Glycerone phosphate <=> D-Glyceraldehyde 3-phosphate. D-Glyceraldehyde 3-phosphate <=> Glycerone phosphate (R01015, EC 5.3.1.1). Catalysed by triosephosphate isomerase (TIM): tpiA (FrondiHNR_06710).
6. D-Glyceraldehyde 3-phosphate <=> 3-Phospho-D-glyceroyl phosphate. D-Glyceraldehyde 3-phosphate + Orthophosphate + NAD+ <=> 3-Phospho-D-glyceroyl phosphate + NADH + H+ (R01061, EC 1.2.1.12). Catalysed by glyceraldehyde 3-phosphate dehydrogenase (phosphorylating): FrondiHNR_04355, gap (FrondiHNR_06700).
7. 3-Phospho-D-glyceroyl phosphate <=> 3-Phospho-D-glycerate. ATP + 3-Phospho-D-glycerate <=> ADP + 3-Phospho-D-glyceroyl phosphate (R01512, EC 2.7.2.3). Catalysed by phosphoglycerate kinase: FrondiHNR_06705.
8. 3-Phospho-D-glycerate <=> 2-Phospho-D-glycerate. 2-Phospho-D-glycerate <=> 3-Phospho-D-glycerate (R01518, EC 5.4.2.11). Catalysed by 2,3-bisphosphoglycerate-dependent phosphoglycerate mutase: FrondiHNR_04175.
9. 2-Phospho-D-glycerate <=> Phosphoenolpyruvate. 2-Phospho-D-glycerate <=> Phosphoenolpyruvate + H2O (R00658, EC 4.2.1.11). Catalysed by enolase 1/2/3: eno (FrondiHNR_04785).
10. Phosphoenolpyruvate <=> Pyruvate. ATP + Pyruvate <=> ADP + Phosphoenolpyruvate (R00200, EC 2.7.1.40). Catalysed by pyruvate kinase: pyk (FrondiHNR_07605).

## Histidine biosynthesis, PRPP => histidine (module M00026, complete in this genome)
1. 5-Phospho-alpha-D-ribose 1-diphosphate <=> 1-(5-Phospho-D-ribosyl)-ATP. 1-(5-Phospho-D-ribosyl)-ATP + Diphosphate <=> ATP + 5-Phospho-alpha-D-ribose 1-diphosphate (R01071, EC 2.4.2.17). Catalysed by ATP phosphoribosyltransferase: hisG (FrondiHNR_07665).
2. 1-(5-Phospho-D-ribosyl)-ATP <=> Phosphoribosyl-AMP. 1-(5-Phospho-D-ribosyl)-ATP + H2O <=> Phosphoribosyl-AMP + Diphosphate (R04035, EC 3.6.1.31). Catalysed by phosphoribosyl-ATP pyrophosphohydrolase: FrondiHNR_07670.
3. Phosphoribosyl-AMP <=> 5-(5-Phospho-D-ribosylaminoformimino)-1-(5-phosphoribosyl)-imidazole-4-carboxamide. Phosphoribosyl-AMP + H2O <=> 5-(5-Phospho-D-ribosylaminoformimino)-1-(5-phosphoribosyl)-imidazole-4-carboxamide (R04037, EC 3.5.4.19). Catalysed by phosphoribosyl-AMP cyclohydrolase: hisI (FrondiHNR_07655).
4. 5-(5-Phospho-D-ribosylaminoformimino)-1-(5-phosphoribosyl)-imidazole-4-carboxamide <=> N-(5'-Phospho-D-1'-ribulosylformimino)-5-amino-1-(5''-phospho-D-ribosyl)-4-imidazolecarboxamide (R04640, EC 5.3.1.16). Catalysed by phosphoribosyl isomerase A: priA (FrondiHNR_03035).
5. N-(5'-Phospho-D-1'-ribulosylformimino)-5-amino-1-(5''-phospho-D-ribosyl)-4-imidazolecarboxamide <=> D-erythro-1-(Imidazol-4-yl)glycerol 3-phosphate. N-(5'-Phospho-D-1'-ribulosylformimino)-5-amino-1-(5''-phospho-D-ribosyl)-4-imidazolecarboxamide + L-Glutamine <=> D-erythro-1-(Imidazol-4-yl)glycerol 3-phosphate + 1-(5'-Phosphoribosyl)-5-amino-4-imidazolecarboxamide + L-Glutamate (R04558, EC 4.3.2.10). Catalysed by imidazole glycerol-phosphate synthase subunit HisF: hisF (FrondiHNR_07660); imidazole glycerol-phosphate synthase subunit HisH: hisH (FrondiHNR_03030).
6. D-erythro-1-(Imidazol-4-yl)glycerol 3-phosphate <=> 3-(Imidazol-4-yl)-2-oxopropyl phosphate. D-erythro-1-(Imidazol-4-yl)glycerol 3-phosphate <=> 3-(Imidazol-4-yl)-2-oxopropyl phosphate + H2O (R03457, EC 4.2.1.19). Catalysed by imidazoleglycerol-phosphate dehydratase: hisB (FrondiHNR_03025).
7. 3-(Imidazol-4-yl)-2-oxopropyl phosphate <=> L-Histidinol phosphate. L-Histidinol phosphate + 2-Oxoglutarate <=> 3-(Imidazol-4-yl)-2-oxopropyl phosphate + L-Glutamate (R03243, EC 2.6.1.9). Catalysed by histidinol-phosphate aminotransferase: FrondiHNR_01320, FrondiHNR_03020, FrondiHNR_12890.
8. L-Histidinol phosphate <=> L-Histidinol. L-Histidinol phosphate + H2O <=> L-Histidinol + Orthophosphate (R03013, EC 3.1.3.15). Catalysed by histidinol-phosphatase: FrondiHNR_09330.
9. L-Histidinol <=> L-Histidinal. L-Histidinol + NAD+ <=> L-Histidinal + NADH + H+ (R03012, EC 1.1.1.23). Catalysed by histidinol dehydrogenase: hisD (FrondiHNR_07030).
10. L-Histidinal <=> L-Histidine. L-Histidinal + H2O + NAD+ <=> L-Histidine + NADH + H+ (R01163, EC 1.1.1.23). Catalysed by histidinol dehydrogenase: hisD.

## De novo purine biosynthesis, PRPP + glutamine => IMP (module M00048, complete in this genome)
1. 5-Phospho-alpha-D-ribose 1-diphosphate + L-Glutamine <=> 5-Phosphoribosylamine. 5-Phosphoribosylamine + Diphosphate + L-Glutamate <=> L-Glutamine + 5-Phospho-alpha-D-ribose 1-diphosphate + H2O (R01072, EC 2.4.2.14). Catalysed by amidophosphoribosyltransferase: purF (FrondiHNR_02110).
2. 5-Phosphoribosylamine <=> 5'-Phosphoribosylglycinamide. ATP + 5-Phosphoribosylamine + Glycine <=> ADP + Orthophosphate + 5'-Phosphoribosylglycinamide (R04144, EC 6.3.4.13). Catalysed by phosphoribosylamine---glycine ligase: purD (FrondiHNR_02090).
3. 5'-Phosphoribosylglycinamide <=> 5'-Phosphoribosyl-N-formylglycinamide. 10-Formyltetrahydrofolate + 5'-Phosphoribosylglycinamide <=> Tetrahydrofolate + 5'-Phosphoribosyl-N-formylglycinamide (R04325, EC 2.1.2.2). Catalysed by phosphoribosylglycinamide formyltransferase 1: purN (FrondiHNR_03575).
4. 5'-Phosphoribosyl-N-formylglycinamide <=> 2-(Formamido)-N1-(5'-phosphoribosyl)acetamidine. ATP + 5'-Phosphoribosyl-N-formylglycinamide + L-Glutamine + H2O <=> ADP + Orthophosphate + 2-(Formamido)-N1-(5'-phosphoribosyl)acetamidine + L-Glutamate (R04463, EC 6.3.5.3). Catalysed by phosphoribosylformylglycinamidine synthase subunit PurS: purS (FrondiHNR_02050); phosphoribosylformylglycinamidine synthase subunit PurQ / glutaminase: purQ (FrondiHNR_02045); phosphoribosylformylglycinamidine synthase subunit PurL: purL (FrondiHNR_01970).
5. 2-(Formamido)-N1-(5'-phosphoribosyl)acetamidine <=> Aminoimidazole ribotide. ATP + 2-(Formamido)-N1-(5'-phosphoribosyl)acetamidine <=> ADP + Orthophosphate + Aminoimidazole ribotide (R04208, EC 6.3.3.1). Catalysed by phosphoribosylformylglycinamidine cyclo-ligase: purM (FrondiHNR_02115).
6. Aminoimidazole ribotide <=> 5-Carboxyamino-1-(5-phospho-D-ribosyl)imidazole. ATP + Aminoimidazole ribotide + HCO3- <=> ADP + Orthophosphate + 5-Carboxyamino-1-(5-phospho-D-ribosyl)imidazole (R07404, EC 6.3.4.18). Catalysed by 5-(carboxyamino)imidazole ribonucleotide synthase: FrondiHNR_03780.
7. 5-Carboxyamino-1-(5-phospho-D-ribosyl)imidazole <=> 1-(5-Phospho-D-ribosyl)-5-amino-4-imidazolecarboxylate (R07405, EC 5.4.99.18). Catalysed by 5-(carboxyamino)imidazole ribonucleotide mutase: purE (FrondiHNR_03815).
8. 1-(5-Phospho-D-ribosyl)-5-amino-4-imidazolecarboxylate <=> 1-(5'-Phosphoribosyl)-5-amino-4-(N-succinocarboxamide)-imidazole. Reaction R04591.
9. 1-(5'-Phosphoribosyl)-5-amino-4-(N-succinocarboxamide)-imidazole <=> 1-(5'-Phosphoribosyl)-5-amino-4-imidazolecarboxamide. 1-(5'-Phosphoribosyl)-5-amino-4-(N-succinocarboxamide)-imidazole <=> Fumarate + 1-(5'-Phosphoribosyl)-5-amino-4-imidazolecarboxamide (R04559, EC 4.3.2.2). Catalysed by adenylosuccinate lyase: purB (FrondiHNR_12905).
10. 1-(5'-Phosphoribosyl)-5-amino-4-imidazolecarboxamide <=> 1-(5'-Phosphoribosyl)-5-formamido-4-imidazolecarboxamide. 10-Formyltetrahydrofolate + 1-(5'-Phosphoribosyl)-5-amino-4-imidazolecarboxamide <=> Tetrahydrofolate + 1-(5'-Phosphoribosyl)-5-formamido-4-imidazolecarboxamide (R04560, EC 2.1.2.3). Catalysed by phosphoribosylaminoimidazolecarboxamide formyltransferase / IMP cyclohydrolase: purH (FrondiHNR_03580).
11. 1-(5'-Phosphoribosyl)-5-formamido-4-imidazolecarboxamide <=> IMP. IMP + H2O <=> 1-(5'-Phosphoribosyl)-5-formamido-4-imidazolecarboxamide (R01127, EC 3.5.4.10). Catalysed by phosphoribosylaminoimidazolecarboxamide formyltransferase / IMP cyclohydrolase: purH.

## Lysine biosynthesis, succinyl-DAP pathway, aspartate => lysine (module M00016, complete in this genome)
1. L-Aspartate <=> 4-Phospho-L-aspartate. ATP + L-Aspartate <=> ADP + 4-Phospho-L-aspartate (R00480, EC 2.7.2.4). Catalysed by aspartate kinase: FrondiHNR_11695.
2. 4-Phospho-L-aspartate <=> L-Aspartate 4-semialdehyde. L-Aspartate 4-semialdehyde + Orthophosphate + NADP+ <=> 4-Phospho-L-aspartate + NADPH + H+ (R02291, EC 1.2.1.11). Catalysed by aspartate-semialdehyde dehydrogenase: FrondiHNR_11690.
3. L-Aspartate 4-semialdehyde <=> (2S,4S)-4-Hydroxy-2,3,4,5-tetrahydrodipicolinate. L-Aspartate 4-semialdehyde + Pyruvate <=> (2S,4S)-4-Hydroxy-2,3,4,5-tetrahydrodipicolinate + H2O (R10147, EC 4.3.3.7). Catalysed by 4-hydroxy-tetrahydrodipicolinate synthase: dapA (FrondiHNR_04940).
4. (2S,4S)-4-Hydroxy-2,3,4,5-tetrahydrodipicolinate <=> 2,3,4,5-Tetrahydrodipicolinate. 2,3,4,5-Tetrahydrodipicolinate + NAD+ + H2O <=> (2S,4S)-4-Hydroxy-2,3,4,5-tetrahydrodipicolinate + NADH + H+ (R04198, EC 1.17.1.8). Catalysed by 4-hydroxy-tetrahydrodipicolinate reductase: dapB (FrondiHNR_04915). Alternatively: 2,3,4,5-Tetrahydrodipicolinate + NADP+ + H2O <=> (2S,4S)-4-Hydroxy-2,3,4,5-tetrahydrodipicolinate + NADPH + H+ (R04199, EC 1.17.1.8). Catalysed by 4-hydroxy-tetrahydrodipicolinate reductase: dapB.
5. 2,3,4,5-Tetrahydrodipicolinate <=> N-Succinyl-2-L-amino-6-oxoheptanedioate. Succinyl-CoA + 2,3,4,5-Tetrahydrodipicolinate + H2O <=> CoA + N-Succinyl-2-L-amino-6-oxoheptanedioate (R04365, EC 2.3.1.117). Catalysed by 2,3,4,5-tetrahydropyridine-2,6-dicarboxylate N-succinyltransferase: dapD (FrondiHNR_05505).
6. N-Succinyl-2-L-amino-6-oxoheptanedioate <=> N-Succinyl-LL-2,6-diaminoheptanedioate. N-Succinyl-LL-2,6-diaminoheptanedioate + 2-Oxoglutarate <=> N-Succinyl-2-L-amino-6-oxoheptanedioate + L-Glutamate (R04475, EC 2.6.1.17). Catalysed by acetylornithine/N-succinyldiaminopimelate aminotransferase: FrondiHNR_03190.
7. N-Succinyl-LL-2,6-diaminoheptanedioate <=> LL-2,6-Diaminoheptanedioate. N-Succinyl-LL-2,6-diaminoheptanedioate + H2O <=> Succinate + LL-2,6-Diaminoheptanedioate (R02734, EC 3.5.1.18). Catalysed by succinyl-diaminopimelate desuccinylase: dapE (FrondiHNR_05510).
8. LL-2,6-Diaminoheptanedioate <=> meso-2,6-Diaminoheptanedioate (R02735, EC 5.1.1.7). Catalysed by diaminopimelate epimerase: dapF (FrondiHNR_05030).
9. meso-2,6-Diaminoheptanedioate <=> L-Lysine. meso-2,6-Diaminoheptanedioate <=> L-Lysine + CO2 (R00451, EC 4.1.1.20). Catalysed by diaminopimelate decarboxylase: lysA (FrondiHNR_09165).
